iIS312 (BioModels MODEL2408050002): Pentose phosphate pathway
Organism: an unnamed organism
8 reactions and 8 genes.
The model assigns no subsystems; reactions are grouped by the KEGG pathway of their KEGG reaction, so a group may be only a fragment of its pathway.

- ATP C10H12N5O13P3 + Deoxyribose <-> 2-Deoxy-D-ribose 5-phosphate + ADP C10H12N5O10P2 + H+ in the cytosol. Deoxyribokinase (EC 2.7.1.15), encoded by TCDM_01953.
- Alpha-D-glucose 6 phosphate <-> Beta D glucose 6 phosphate C6H11O9P in the cytosol. Glucose-6-phosphate isomerase (EC 5.3.1.9, 5.1.3.15), encoded by TCDM_05039.
- Beta D glucose 6 phosphate C6H11O9P + NADP+ -> 6-phospho-D-glucono-1,5-lactone + H+ + NADPH in the cytosol. Beta-D-Glucose-6-phosphate NADP+ 1-oxoreductase (EC 1.1.1.363, 1.1.1.49), encoded by TCDM_11676.
- 6-phospho-D-glucono-1,5-lactone + H2O -> 6-Phospho-D-gluconate + H+ in the cytosol. 6-phosphogluconolactonase (EC 3.1.1.31), encoded by TCDM_11574.
- 6-Phospho-D-gluconate + NADP+ -> CO2 + NADPH + D-Ribulose 5-phosphate in the cytosol. Phosphogluconate dehydrogenase (EC 1.1.1.44, 1.1.1.351), encoded by TCDM_00158.
- D-Ribulose 5-phosphate <-> D-Xylulose 5-phosphate in the cytosol. Ribulose 5-phosphate 3-epimerase (EC 5.1.3.1), encoded by TCDM_00120.
- D-Erythrose 4-phosphate + D-Xylulose 5-phosphate <-> D-Fructose 6-phosphate + Glyceraldehyde 3-phosphate in the cytosol. Transketolase (EC 2.2.1.1), encoded by TCDM_07253.
- Glyceraldehyde 3-phosphate + Sedoheptulose 7-phosphate <-> D-Erythrose 4-phosphate + D-Fructose 6-phosphate in the cytosol. Transaldolase (EC 2.2.1.2), encoded by TCDM_08056.

Genes: TCDM_00158, TCDM_08056, TCDM_01953, TCDM_05039, TCDM_07253, TCDM_11676, TCDM_00120, TCDM_11574